Reactions with no subsystem in an organism or community that the file does not name
Subsystem of B_uniformis_HM_716 (behzadk/ParaGEM), a genome-scale metabolic model of an organism or community that the file does not name. It holds 12 reactions and 8 genes.

1. IMP cyclohydrolase (ICH), EC 3.5.4.10
   5-Formamido-1-(5-phospho-D-ribosyl)imidazole-4-carboxamide => H2O + IMP  (cytosol)
   Genes: EIY73337_1

2. Nicotinate phosphoribosyltransferase (NCTPPRT)
   Nicotinate D-ribonucleotide + Diphosphate <=> H+ + Nicotinate + 5-Phospho-alpha-D-ribose 1-diphosphate  (cytosol)

3. Phosphoglycerate kinase (PGK_1)
   3-Phospho-D-glyceroyl phosphate + ADP <=> 3-Phospho-D-glycerate + ATP  (cytosol)
   Genes: EIY77591_1

4. Phosphoglycerate mutase (PGM_1), EC 5.4.2.12
   3-Phospho-D-glycerate <=> D-Glycerate 2-phosphate  (cytosol)
   Genes: EIY76086_1

5. Xylose isomerase (XYLI2i), EC 5.3.1.5
   D-Fructose => D-Glucose  (cytosol)
   Genes: EIY80297_1

6. Phosphoglucosamine mutase (PGAMTi), EC 5.4.2.10
   D-Glucosamine 6-phosphate => D-Glucosamine 1-phosphate  (cytosol)

7. Oxygen Independent coproporphyrinogen-III oxidase (CPPPGOAN2_1)
   2 S-Adenosyl-L-methionine + Coproporphyrinogen III + 2 NADPH + 2 Ferredoxin (oxidized form 4:2) => 2 CO2 + 2 5'-Deoxyadenosine + 2 H+ + 2 L-Methionine + 2 NADP+ + Protoporphyrinogen IX + 2 Ferredoxin (reduced form 4:2)  (cytosol)
   Genes: EIY83297_1

8. Ferredoxin : nadp reductase (FRNDPR2r_1)
   H+ + NADH + 2 NADP+ + Ferredoxin (reduced form 4:2) => NAD+ + 2 NADPH + Ferredoxin (oxidized form 4:2)  (cytosol)
   Genes: EIY72736_1

9. Pyruvate synthase (POR_2)
   CoA + Pyruvate + Ferredoxin (oxidized form 4:2) <=> Acetyl-CoA + CO2 + H+ + Ferredoxin (reduced form 4:2)  (cytosol)
   Genes: EIY77210_1

10. Biomass reaction (Growth)
   0.00022315 10-Formyltetrahydrofolate [cytosol] + 0.514035 L-Alanine [cytosol] + 0.00022315 S-Adenosyl-L-methionine [cytosol] + 0.295991 L-Arginine [cytosol] + 0.241217 L-Asparagine [cytosol] + 0.241217 L-Aspartate [cytosol] + 54.1613 ATP [cytosol] + 0.00520851 Calcium [cytosol] + 0.00520851 Chloride [cytosol] + 0.000576388 CoA [cytosol] + 0.000100067 Co2+ [cytosol] + 0.133598 CTP [cytosol] + 0.000709478 Cu2+ [cytosol] + 0.0916417 L-Cysteine [cytosol] + 0.0261836 DATP [cytosol] + 0.0270352 DCTP [cytosol] + 0.0270352 DGTP [cytosol] + 0.0261836 DTTP [cytosol] + 0.00022315 FAD [cytosol] + 0.00671952 Fe2+ [cytosol] + 0.00781326 Fe3+ [cytosol] + 0.263337 L-Glutamine [cytosol] + 0.263337 L-Glutamate [cytosol] + 0.613051 Glycine [cytosol] + 0.215241 GTP [cytosol] + 48.6343 H2O [cytosol] + 0.0948018 L-Histidine [cytosol] + 0.290725 L-Isoleucine [cytosol] + 0.195325 Potassium [cytosol] + 0.0194691 KDO(2)-lipid IV(A) [periplasm] + 0.450835 L-Leucine [cytosol] + 0.343392 L-Lysine [cytosol] + 0.15379 L-Methionine [cytosol] + 0.00868085 Magnesium [cytosol] + 0.00022315 5,10-Methylenetetrahydrofolate [cytosol] + 0.000691466 Mn2+ [cytosol] + 0.000100067 Menaquinol 8 [cytosol] + 0.0139034 Two disacharide linked murein units, pentapeptide crosslinked tetrapeptide (A2pm->D-ala) (middle of chain) [periplasm] + 0.00183223 NAD+ [cytosol] + 0.000447301 NADP+ [cytosol] + 0.01788 Phosphatidylethanolamine (dihexadecanoyl, n-C16:0) [cytosol] + 0.045977 Phosphatidylethanolamine (dihexadecanoyl, n-C16:0) [periplasm] + 0.0541905 Phosphatidylethanolamine (dihexadec-9enoyl, n-C16:1) [cytosol] + 0.0210742 Phosphatidylethanolamine (dihexadec-9enoyl, n-C16:1) [periplasm] + 0.18539 L-Phenylalanine [cytosol] + 0.00022315 Protoheme [cytosol] + 0.221204 L-Proline [cytosol] + 0.00022315 Pyridoxal 5'-phosphate [cytosol] + 0.00022315 Riboflavin [cytosol] + 0.215937 L-Serine [cytosol] + 0.00022315 Siroheme [cytosol] + 0.00434092 Sulfate [cytosol] + 0.00022315 5,6,7,8-Tetrahydrofolate [cytosol] + 0.00022315 Thiamine diphosphate [cytosol] + 0.253858 L-Threonine [cytosol] + 0.0568813 L-Tryptophan [cytosol] + 0.137989 L-Tyrosine [cytosol] + 0.144201 UTP [cytosol] + 0.423447 L-Valine [cytosol] + 0.00034123 Zinc [cytosol] => 53.9864 ADP [cytosol] + 53.9864 H+ [cytosol] + 53.982 Phosphate [cytosol] + 0.774424 Diphosphate [cytosol]

11. Cysteine transaminase irreversible (CYSTAi), EC 2.6.1.3
   L-Glutamate + Mercaptopyruvate => 2-Oxoglutarate + L-Cysteine  (cytosol)

12. LL-diaminopimelate aminotransferase (DAPNH4T), EC 2.6.1.83
   LL-2,6-Diaminoheptanedioate + 2-Oxoglutarate => L-Glutamate + H+ + H2O + 2,3,4,5-Tetrahydrodipicolinate  (cytosol)
   Genes: EIY80883_1

Genes: EIY83297_1, EIY80883_1, EIY72736_1, EIY73337_1, EIY77591_1, EIY76086_1, EIY77210_1, EIY80297_1